One subsystem of AGORA2 Enterococcus faecalis ERV41, a genome-scale metabolic model of Enterococcus faecalis ERV41, version 2.01: 19 reactions and 30 genes.

- 5 Methyltetrahydropteroyltri L glutamate + S-Adenosyl-L-homocysteine + proton <=> S-Adenosyl-L-methionine + Tetrahydropteroyltri L glutamate in the cytosol. Methyltransferase (EC 2.1.1.-), encoded by WP_002383670.1.
- 3 S-Adenosyl-L-methionine <=> 3 5-Methylthioadenosine + 4 proton + Nicotianamine in the cytosol. S-adenosyl-L-methionine:S-adenosyl-L-methionine 3-amino-3-carboxypropyltransferase, encoded by WP_002383912.1 or HMPREF1334_RS10095.
- S-Adenosyl-L-homocysteine + Water <=> Adenosine + L-homocysteine in the cytosol. Adenosylhomocysteinase (EC 3.3.1.1), encoded by WP_002383189.1 or HMPREF1334_RS07815.
- L-homocysteine + L-serine => L-cystathionine + Water in the cytosol. Cystathionine Beta-Synthase (EC 4.2.1.22), encoded by 1134791.3.1225_5.peg or 1134791.3.173_8.peg.
- L-cystathionine + Water => 2-Oxobutanoate + L-cysteine + Ammonium in the cytosol. Cystathionine G-Lyase (EC 4.4.1.1), encoded by HMPREF1334_RS04780.
- Water + O-Succinyl-L-homoserine <=> 2-Oxobutanoate + proton + Ammonium + Succinate in the cytosol. O-succinylhomoserine lyase (elimination), reversible (EC 4.2.99.9), encoded by WP_002416015.1.
- L-cysteine + O-Succinyl-L-homoserine <=> L-cystathionine + proton + Succinate in the cytosol. O-succinylhomoserine lyase reversible (EC 4.2.99.9), encoded by WP_002416015.1.
- L-cystathionine + Water => L-homocysteine + Ammonium + Pyruvate in the cytosol. cystathionine b-lyase (EC 4.4.1.8), encoded by 1134791.3.2039_18.peg.
- 3-Sulfolactate <=> proton + Pyruvate + Sulfite in the cytosol. 3-sulfolactate bisulfite-lyase, encoded by HMPREF1334_RS13030 or WP_002358003.1.
- O-Acetyl-L-serine + Reduced thioredoxin + thiosulfate(2-) <=> Acetate + L-cysteine + proton + Sulfite + Oxidized thioredoxin in the cytosol. cysteine synthase (Thiosulfate) (EC 2.5.1.47), encoded by WP_002383912.1 or HMPREF1334_RS10095.
- L-cysteine + Water => Hydrogen sulfide + Ammonium + Pyruvate in the cytosol. Cysteine Desulfhydrase (EC 4.4.1.1), encoded by HMPREF1334_RS04780 or (HMPREF1334_RS14315 or WP_010773431.1 or HMPREF1334_RS18735).
- O-Acetyl-L-serine + Hydrogen sulfide => Acetate + L-cysteine + proton in the cytosol. cysteine synthase (EC 2.5.1.47), encoded by 1134791.3.1225_5.peg or 1134791.3.173_8.peg.
- L-Methionine Sulfoxide + Reduced thioredoxin <=> Water + L-methionine + Oxidized thioredoxin in the cytosol. L-methionine-S-oxide reductase, reversible (EC 1.8.4.13, 1.8.4.14), encoded by HMPREF1334_RS09640.
- ATP + Water + L-methionine => S-Adenosyl-L-methionine + hydrogenphosphate + Diphosphate in the cytosol. Methionine Adenosyltransferase (EC 2.5.1.6), encoded by HMPREF1334_RS16535.
- S-Adenosyl-L-homocysteine + Water <=> Adenine + S-Ribosyl-L-homocysteine in the cytosol. S-adenosylhomocysteine nucleosidase reversible (EC 3.2.2.9), encoded by HMPREF1334_RS16215 and HMPREF1334_RS16215.
- S-Ribosyl-L-homocysteine => 4,5-dihydroxy-2,3-pentanedione + L-homocysteine in the cytosol. S-ribosylhomocysteine cleavage enzyme (EC 4.4.1.21), encoded by HMPREF1334_RS12830 or WP_002357960.1.
- 3-Mercaptolactate + Nicotinamide adenine dinucleotide <=> proton + 3-mercaptopyruvate + Nicotinamide adenine dinucleotide - reduced in the cytosol. 3-Mercaptolactate:NAD+ Oxidoreductase (EC 1.1.1.27), encoded by HMPREF1334_RS11315 or WP_002356251.1 or WP_002355458.1 or HMPREF1334_RS08155.
- Acetyl-CoA + L-serine => O-Acetyl-L-serine + Coenzyme A in the cytosol. Serine acetyltransferase (EC 2.3.1.30), encoded by 1134791.3.1802_3.peg or 1134791.3.2996_1.peg.
- L-serine => Ammonium + Pyruvate in the cytosol. L-Serine Ammonia-Lyase Ec:4.3.1.17, encoded by (HMPREF1334_RS19630 or HMPREF1334_RS05115) and (HMPREF1334_RS05110 or HMPREF1334_RS19625).

Genes: WP_002383670.1, WP_002383189.1, HMPREF1334_RS07815, HMPREF1334_RS16215, WP_002383912.1, HMPREF1334_RS10095, HMPREF1334_RS04780, HMPREF1334_RS14315, WP_010773431.1, HMPREF1334_RS18735, 1134791.3.1225_5.peg, 1134791.3.173_8.peg, 1134791.3.2039_18.peg, HMPREF1334_RS11315, WP_002356251.1, WP_002355458.1, HMPREF1334_RS08155, HMPREF1334_RS16535, HMPREF1334_RS09640, HMPREF1334_RS12830, WP_002357960.1, 1134791.3.1802_3.peg, 1134791.3.2996_1.peg, WP_002416015.1, HMPREF1334_RS13030, WP_002358003.1, HMPREF1334_RS19630, HMPREF1334_RS05115, HMPREF1334_RS05110, HMPREF1334_RS19625

Subsystem: Methionine and cysteine metabolism